Reactions with no subsystem in Komagataella phaffii GS115 (part 14 of 128)
Subsystem of pcSecPichia (edkerk/pcSecYeastSpecies), a genome-scale metabolic model of Komagataella phaffii GS115. It holds 18061 reactions and 849 genes.

2316. PAS_chr4_0153_GPI_GPI transfer using sugar and lipid dispatched from misfolded GPI protein_GPIR_complex (PAS_chr4_0153_GPIRIB_sec_GPIR_complex)
   6-O-2-O-alpha-D-mannosyl-(1-2)-{alpha-D-mannosyl-2-O-((2-aminoethyl)phosphoryl)-(1-2)-alpha-D-mannosyl-(1-6)-2-O-((2-aminoethyl)phosphoryl)-alpha-D-mannosyl-(1-4)-alpha-D-glucosaminyl}-O-inositol-P-ceramide C (C26) + PAS_chr4_0153 → H2O + PAS_chr4_0153_GPI_G6  (endoplasmic reticulum)

2317. PAS_chr4_0153_GPI_G6_ERNG_NG_OSTC_complex ER N-glycosylation (PAS_chr4_0153_ERNG_NG_sec_OSTC_complex)
   5 (Glc)3(GlcNAc)2(Man)9(PP-Dol)1 + PAS_chr4_0153_GPI_G6 → 5 Dolichyl phosphate + PAS_chr4_0153_GPI_G6_G3M9  (endoplasmic reticulum)

2318. PAS_chr4_0153_GPI_G6_ERNG_FLI_NG_Cwh41p_complex ER Glycan trimming I (PAS_chr4_0153_ERNG_FLI_NG_sec_Cwh41p_complex)
   5 H2O + PAS_chr4_0153_GPI_G6_G3M9 → 5 D-Glucose + PAS_chr4_0153_GPI_G6_G2M9  (endoplasmic reticulum)

2319. PAS_chr4_0153_GPI_G6_ERNG_FLII_NG_Rot2p_complex ER Glycan trimming II (PAS_chr4_0153_ERNG_FLII_NG_sec_Rot2p_complex)
   5 H2O + PAS_chr4_0153_GPI_G6_G2M9 → 5 D-Glucose + PAS_chr4_0153_GPI_G6_G1M9  (endoplasmic reticulum)

2320. PAS_chr4_0153_GPI_G6_ERNG_FLIII_NG_Rot2p_complex ER Glycan trimming III (PAS_chr4_0153_ERNG_FLIII_NG_sec_Rot2p_complex)
   5 H2O + PAS_chr4_0153_GPI_G6_G1M9 → 5 D-Glucose + PAS_chr4_0153_GPI_G6_M9  (endoplasmic reticulum)

2321. PAS_chr4_0153_GPI_G6_ERNG_FLIV_NG_Mns1p_complex ER demanosylation I (PAS_chr4_0153_ERNG_FLIV_NG_sec_Mns1p_complex)
   5 H2O + PAS_chr4_0153_GPI_G6_M9 → 5 D-Mannose + PAS_chr4_0153_GPI_G6_M8  (endoplasmic reticulum)

2322. PAS_chr4_0153_GPI_G6_M8_COPII_GPI_ERGL1C_sec_Sec12p_Sar1p_Sec23p_Sec24p_Emp24p_Erp1p_Erp2p_Erv25p_Bos1p_Bet1p_complex Pre budding complex forming for GPI-anchored proteins (PAS_chr4_0153_COPII_GPI_ERGL1C_sec_Sec12p_Sar1p_Sec23p_Sec24p_Emp24p_Erp1p_Erp2p_Erv25p_Bos1p_Bet1p_complex)
   H2O + GTP + PAS_chr4_0153_GPI_G6_M8 → Phosphate + H+ + GDP + PAS_chr4_0153_GPI_G6_M8_GPI_G1_COP  (endoplasmic reticulum)

2323. PAS_chr4_0153_GPI_G6_M8_COPII_GPI_ERGL1C_sec_Sec12p_Sar1p_Shl23p_Lst1p_Emp24p_Erp1p_Erp2p_Erv25p_Bos1p_Bet1p_complex Pre budding complex forming for GPI-anchored proteins (PAS_chr4_0153_COPII_GPI_ERGL1C_sec_Sec12p_Sar1p_Shl23p_Lst1p_Emp24p_Erp1p_Erp2p_Erv25p_Bos1p_Bet1p_complex)
   H2O + GTP + PAS_chr4_0153_GPI_G6_M8 → Phosphate + H+ + GDP + PAS_chr4_0153_GPI_G6_M8_GPI_G1_COP  (endoplasmic reticulum)

2324. PAS chr4 0153 GPI G6 M9 ERAD misfold sec Kar2p complex (PAS_chr4_0153_misfold_ERAD_sec_Kar2p_complex)
   16 ATP + 16 H2O + PAS_chr4_0153_GPI_G6_M9 → 16 ADP + 16 Phosphate + 16 H+ + PAS_chr4_0153_GPI_G6_M9_misf  (endoplasmic reticulum)

2325. PAS chr4 0153 GPI G6 M9 ERAD2B (PAS_chr4_0153_ERAD2B)
   PAS_chr4_0153_GPI_G6_M9_misf → PAS_chr4_0153_GPI_G6_M9_misf_G1  (endoplasmic reticulum)

2326. PAS_chr4_0153_GPI_G6_M9_ER demanosylation_s_ERAD3A_sec_Mns1p_complex (PAS_chr4_0153_ERAD3A_sec_Mns1p_complex)
   5 H2O + PAS_chr4_0153_GPI_G6_M9_misf_G1 → 5 D-Mannose + PAS_chr4_0153_GPI_G6_M9_misf_G2  (endoplasmic reticulum)

2327. PAS_chr4_0153_GPI_G6_M9_ERNG_FL_NG_Htm1p_Pdi1P complex ER demanosylation (PAS_chr4_0153_ERAD4A_sec_Mnl1p_Pdi1p_complex)
   5 H2O + PAS_chr4_0153_GPI_G6_M9_misf_G2 → 5 D-Mannose + PAS_chr4_0153_GPI_G6_M9_misf_G3  (endoplasmic reticulum)

2328. PAS chr4 0153 GPI G6 M9 GPImisfoldII (PAS_chr4_0153_ERAD5A)
   H2O + PAS_chr4_0153_GPI_G6_M9_misf_G3 → 6-O-2-O-alpha-D-mannosyl-(1-2)-{alpha-D-mannosyl-2-O-((2-aminoethyl)phosphoryl)-(1-2)-alpha-D-mannosyl-(1-6)-2-O-((2-aminoethyl)phosphoryl)-alpha-D-mannosyl-(1-4)-alpha-D-glucosaminyl}-O-inositol-P-ceramide C (C26) + PAS_chr4_0153_GPI_G6_M9_misf_G4  (endoplasmic reticulum)

2329. PAS_chr4_0610_GPI_GPI transfer using sugar and lipid dispatched from misfolded GPI protein_GPIR_complex (PAS_chr4_0610_GPIRIB_sec_GPIR_complex)
   6-O-2-O-alpha-D-mannosyl-(1-2)-{alpha-D-mannosyl-2-O-((2-aminoethyl)phosphoryl)-(1-2)-alpha-D-mannosyl-(1-6)-2-O-((2-aminoethyl)phosphoryl)-alpha-D-mannosyl-(1-4)-alpha-D-glucosaminyl}-O-inositol-P-ceramide C (C26) + PAS_chr4_0610 → H2O + PAS_chr4_0610_GPI_G6  (endoplasmic reticulum)

2330. PAS chr4 0610 GPI G6 ERAD misfold sec Kar2p complex (PAS_chr4_0610_misfold_ERAD_sec_Kar2p_complex)
   8 ATP + 8 H2O + PAS_chr4_0610_GPI_G6 → 8 ADP + 8 Phosphate + 8 H+ + PAS_chr4_0610_GPI_G6_misf  (endoplasmic reticulum)

2331. PAS chr4 0610 GPI G6 ERAD2B (PAS_chr4_0610_ERAD2B)
   PAS_chr4_0610_GPI_G6_misf → PAS_chr4_0610_GPI_G6_misf_G1  (endoplasmic reticulum)

2332. PAS_chr4_0610_GPI_G6_ER no real function3 (PAS_chr4_0610_ERAD3B)
   PAS_chr4_0610_GPI_G6_misf_G1 → PAS_chr4_0610_GPI_G6_misf_G2  (endoplasmic reticulum)

2333. PAS_chr4_0610_GPI_G6_ER no real function4 (PAS_chr4_0610_ERAD4B)
   PAS_chr4_0610_GPI_G6_misf_G2 → PAS_chr4_0610_GPI_G6_misf_G3  (endoplasmic reticulum)

2334. PAS chr4 0610 GPI G6 GPImisfoldII (PAS_chr4_0610_ERAD5A)
   H2O + PAS_chr4_0610_GPI_G6_misf_G3 → 6-O-2-O-alpha-D-mannosyl-(1-2)-{alpha-D-mannosyl-2-O-((2-aminoethyl)phosphoryl)-(1-2)-alpha-D-mannosyl-(1-6)-2-O-((2-aminoethyl)phosphoryl)-alpha-D-mannosyl-(1-4)-alpha-D-glucosaminyl}-O-inositol-P-ceramide C (C26) + PAS_chr4_0610_GPI_G6_misf_G4  (endoplasmic reticulum)

2335. PAS_chr4_0953_GPI_GPI transfer using sugar and lipid dispatched from misfolded GPI protein_GPIR_complex (PAS_chr4_0953_GPIRIB_sec_GPIR_complex)
   6-O-2-O-alpha-D-mannosyl-(1-2)-{alpha-D-mannosyl-2-O-((2-aminoethyl)phosphoryl)-(1-2)-alpha-D-mannosyl-(1-6)-2-O-((2-aminoethyl)phosphoryl)-alpha-D-mannosyl-(1-4)-alpha-D-glucosaminyl}-O-inositol-P-ceramide C (C26) + PAS_chr4_0953 → H2O + PAS_chr4_0953_GPI_G6  (endoplasmic reticulum)

2336. PAS chr4 0953 GPI G6 ERAD misfold sec Kar2p complex (PAS_chr4_0953_misfold_ERAD_sec_Kar2p_complex)
   3 ATP + 3 H2O + PAS_chr4_0953_GPI_G6 → 3 ADP + 3 Phosphate + 3 H+ + PAS_chr4_0953_GPI_G6_misf  (endoplasmic reticulum)

2337. PAS chr4 0953 GPI G6 ERAD2B (PAS_chr4_0953_ERAD2B)
   PAS_chr4_0953_GPI_G6_misf → PAS_chr4_0953_GPI_G6_misf_G1  (endoplasmic reticulum)

2338. PAS_chr4_0953_GPI_G6_ER no real function3 (PAS_chr4_0953_ERAD3B)
   PAS_chr4_0953_GPI_G6_misf_G1 → PAS_chr4_0953_GPI_G6_misf_G2  (endoplasmic reticulum)

2339. PAS_chr4_0953_GPI_G6_ER no real function4 (PAS_chr4_0953_ERAD4B)
   PAS_chr4_0953_GPI_G6_misf_G2 → PAS_chr4_0953_GPI_G6_misf_G3  (endoplasmic reticulum)

2340. PAS chr4 0953 GPI G6 GPImisfoldII (PAS_chr4_0953_ERAD5A)
   H2O + PAS_chr4_0953_GPI_G6_misf_G3 → 6-O-2-O-alpha-D-mannosyl-(1-2)-{alpha-D-mannosyl-2-O-((2-aminoethyl)phosphoryl)-(1-2)-alpha-D-mannosyl-(1-6)-2-O-((2-aminoethyl)phosphoryl)-alpha-D-mannosyl-(1-4)-alpha-D-glucosaminyl}-O-inositol-P-ceramide C (C26) + PAS_chr4_0953_GPI_G6_misf_G4  (endoplasmic reticulum)

2341. PAS_chr1-1_0437_GPI_GPI transfer using sugar and lipid dispatched from misfolded GPI protein_GPIR_complex (PAS_chr1-1_0437_GPIRIB_sec_GPIR_complex)
   6-O-2-O-alpha-D-mannosyl-(1-2)-{alpha-D-mannosyl-2-O-((2-aminoethyl)phosphoryl)-(1-2)-alpha-D-mannosyl-(1-6)-2-O-((2-aminoethyl)phosphoryl)-alpha-D-mannosyl-(1-4)-alpha-D-glucosaminyl}-O-inositol-P-ceramide C (C26) + PAS_chr1-1_0437 → H2O + PAS_chr1-1_0437_GPI_G6  (endoplasmic reticulum)

2342. PAS chr1-1 0437 GPI G6 ERAD misfold sec Kar2p complex (PAS_chr1-1_0437_misfold_ERAD_sec_Kar2p_complex)
   6 ATP + 6 H2O + PAS_chr1-1_0437_GPI_G6 → 6 ADP + 6 Phosphate + 6 H+ + PAS_chr1-1_0437_GPI_G6_misf  (endoplasmic reticulum)

2343. PAS chr1-1 0437 GPI G6 ERAD2B (PAS_chr1-1_0437_ERAD2B)
   PAS_chr1-1_0437_GPI_G6_misf → PAS_chr1-1_0437_GPI_G6_misf_G1  (endoplasmic reticulum)

2344. PAS_chr1-1_0437_GPI_G6_ER no real function3 (PAS_chr1-1_0437_ERAD3B)
   PAS_chr1-1_0437_GPI_G6_misf_G1 → PAS_chr1-1_0437_GPI_G6_misf_G2  (endoplasmic reticulum)

2345. PAS_chr1-1_0437_GPI_G6_ER no real function4 (PAS_chr1-1_0437_ERAD4B)
   PAS_chr1-1_0437_GPI_G6_misf_G2 → PAS_chr1-1_0437_GPI_G6_misf_G3  (endoplasmic reticulum)

2346. PAS chr1-1 0437 GPI G6 GPImisfoldII (PAS_chr1-1_0437_ERAD5A)
   H2O + PAS_chr1-1_0437_GPI_G6_misf_G3 → 6-O-2-O-alpha-D-mannosyl-(1-2)-{alpha-D-mannosyl-2-O-((2-aminoethyl)phosphoryl)-(1-2)-alpha-D-mannosyl-(1-6)-2-O-((2-aminoethyl)phosphoryl)-alpha-D-mannosyl-(1-4)-alpha-D-glucosaminyl}-O-inositol-P-ceramide C (C26) + PAS_chr1-1_0437_GPI_G6_misf_G4  (endoplasmic reticulum)

2347. PAS_chr1-3_0161_GPI_GPI transfer using sugar and lipid dispatched from misfolded GPI protein_GPIR_complex (PAS_chr1-3_0161_GPIRIB_sec_GPIR_complex)
   6-O-2-O-alpha-D-mannosyl-(1-2)-{alpha-D-mannosyl-2-O-((2-aminoethyl)phosphoryl)-(1-2)-alpha-D-mannosyl-(1-6)-2-O-((2-aminoethyl)phosphoryl)-alpha-D-mannosyl-(1-4)-alpha-D-glucosaminyl}-O-inositol-P-ceramide C (C26) + PAS_chr1-3_0161 → H2O + PAS_chr1-3_0161_GPI_G6  (endoplasmic reticulum)

2348. PAS_chr1-3_0161_GPI_G6_ERNG_NG_OSTC_complex ER N-glycosylation (PAS_chr1-3_0161_ERNG_NG_sec_OSTC_complex)
   (Glc)3(GlcNAc)2(Man)9(PP-Dol)1 + PAS_chr1-3_0161_GPI_G6 → Dolichyl phosphate + PAS_chr1-3_0161_GPI_G6_G3M9  (endoplasmic reticulum)

2349. PAS_chr1-3_0161_GPI_G6_ERNG_FLI_NG_Cwh41p_complex ER Glycan trimming I (PAS_chr1-3_0161_ERNG_FLI_NG_sec_Cwh41p_complex)
   H2O + PAS_chr1-3_0161_GPI_G6_G3M9 → D-Glucose + PAS_chr1-3_0161_GPI_G6_G2M9  (endoplasmic reticulum)

2350. PAS_chr1-3_0161_GPI_G6_ERNG_FLII_NG_Rot2p_complex ER Glycan trimming II (PAS_chr1-3_0161_ERNG_FLII_NG_sec_Rot2p_complex)
   H2O + PAS_chr1-3_0161_GPI_G6_G2M9 → D-Glucose + PAS_chr1-3_0161_GPI_G6_G1M9  (endoplasmic reticulum)

2351. PAS_chr1-3_0161_GPI_G6_ERNG_FLIII_NG_Rot2p_complex ER Glycan trimming III (PAS_chr1-3_0161_ERNG_FLIII_NG_sec_Rot2p_complex)
   H2O + PAS_chr1-3_0161_GPI_G6_G1M9 → D-Glucose + PAS_chr1-3_0161_GPI_G6_M9  (endoplasmic reticulum)

2352. PAS_chr1-3_0161_GPI_G6_ERNG_FLIV_NG_Mns1p_complex ER demanosylation I (PAS_chr1-3_0161_ERNG_FLIV_NG_sec_Mns1p_complex)
   H2O + PAS_chr1-3_0161_GPI_G6_M9 → D-Mannose + PAS_chr1-3_0161_GPI_G6_M8  (endoplasmic reticulum)

2353. PAS_chr1-3_0161_GPI_G6_M8_COPII_GPI_ERGL1C_sec_Sec12p_Sar1p_Sec23p_Sec24p_Emp24p_Erp1p_Erp2p_Erv25p_Bos1p_Bet1p_complex Pre budding complex forming for GPI-anchored proteins (PAS_chr1-3_0161_COPII_GPI_ERGL1C_sec_Sec12p_Sar1p_Sec23p_Sec24p_Emp24p_Erp1p_Erp2p_Erv25p_Bos1p_Bet1p_complex)
   H2O + GTP + PAS_chr1-3_0161_GPI_G6_M8 → Phosphate + H+ + GDP + PAS_chr1-3_0161_GPI_G6_M8_GPI_G1_COP  (endoplasmic reticulum)

2354. PAS_chr1-3_0161_GPI_G6_M8_COPII_GPI_ERGL1C_sec_Sec12p_Sar1p_Shl23p_Lst1p_Emp24p_Erp1p_Erp2p_Erv25p_Bos1p_Bet1p_complex Pre budding complex forming for GPI-anchored proteins (PAS_chr1-3_0161_COPII_GPI_ERGL1C_sec_Sec12p_Sar1p_Shl23p_Lst1p_Emp24p_Erp1p_Erp2p_Erv25p_Bos1p_Bet1p_complex)
   H2O + GTP + PAS_chr1-3_0161_GPI_G6_M8 → Phosphate + H+ + GDP + PAS_chr1-3_0161_GPI_G6_M8_GPI_G1_COP  (endoplasmic reticulum)

2355. PAS chr1-3 0161 GPI G6 M9 ERAD misfold sec Kar2p complex (PAS_chr1-3_0161_misfold_ERAD_sec_Kar2p_complex)
   3 ATP + 3 H2O + PAS_chr1-3_0161_GPI_G6_M9 → 3 ADP + 3 Phosphate + 3 H+ + PAS_chr1-3_0161_GPI_G6_M9_misf  (endoplasmic reticulum)

2356. PAS chr1-3 0161 GPI G6 M9 ERAD2B (PAS_chr1-3_0161_ERAD2B)
   PAS_chr1-3_0161_GPI_G6_M9_misf → PAS_chr1-3_0161_GPI_G6_M9_misf_G1  (endoplasmic reticulum)

2357. PAS_chr1-3_0161_GPI_G6_M9_ER demanosylation_s_ERAD3A_sec_Mns1p_complex (PAS_chr1-3_0161_ERAD3A_sec_Mns1p_complex)
   H2O + PAS_chr1-3_0161_GPI_G6_M9_misf_G1 → D-Mannose + PAS_chr1-3_0161_GPI_G6_M9_misf_G2  (endoplasmic reticulum)

2358. PAS_chr1-3_0161_GPI_G6_M9_ERNG_FL_NG_Htm1p_Pdi1P complex ER demanosylation (PAS_chr1-3_0161_ERAD4A_sec_Mnl1p_Pdi1p_complex)
   H2O + PAS_chr1-3_0161_GPI_G6_M9_misf_G2 → D-Mannose + PAS_chr1-3_0161_GPI_G6_M9_misf_G3  (endoplasmic reticulum)

2359. PAS chr1-3 0161 GPI G6 M9 GPImisfoldII (PAS_chr1-3_0161_ERAD5A)
   H2O + PAS_chr1-3_0161_GPI_G6_M9_misf_G3 → 6-O-2-O-alpha-D-mannosyl-(1-2)-{alpha-D-mannosyl-2-O-((2-aminoethyl)phosphoryl)-(1-2)-alpha-D-mannosyl-(1-6)-2-O-((2-aminoethyl)phosphoryl)-alpha-D-mannosyl-(1-4)-alpha-D-glucosaminyl}-O-inositol-P-ceramide C (C26) + PAS_chr1-3_0161_GPI_G6_M9_misf_G4  (endoplasmic reticulum)

2360. PAS_chr1-3_0209_GPI_GPI transfer using sugar and lipid dispatched from misfolded GPI protein_GPIR_complex (PAS_chr1-3_0209_GPIRIB_sec_GPIR_complex)
   6-O-2-O-alpha-D-mannosyl-(1-2)-{alpha-D-mannosyl-2-O-((2-aminoethyl)phosphoryl)-(1-2)-alpha-D-mannosyl-(1-6)-2-O-((2-aminoethyl)phosphoryl)-alpha-D-mannosyl-(1-4)-alpha-D-glucosaminyl}-O-inositol-P-ceramide C (C26) + PAS_chr1-3_0209 → H2O + PAS_chr1-3_0209_GPI_G6  (endoplasmic reticulum)

2361. PAS chr1-3 0209 GPI G6 ERAD misfold sec Kar2p complex (PAS_chr1-3_0209_misfold_ERAD_sec_Kar2p_complex)
   7 ATP + 7 H2O + PAS_chr1-3_0209_GPI_G6 → 7 ADP + 7 Phosphate + 7 H+ + PAS_chr1-3_0209_GPI_G6_misf  (endoplasmic reticulum)

2362. PAS chr1-3 0209 GPI G6 ERAD2B (PAS_chr1-3_0209_ERAD2B)
   PAS_chr1-3_0209_GPI_G6_misf → PAS_chr1-3_0209_GPI_G6_misf_G1  (endoplasmic reticulum)

2363. PAS_chr1-3_0209_GPI_G6_ER no real function3 (PAS_chr1-3_0209_ERAD3B)
   PAS_chr1-3_0209_GPI_G6_misf_G1 → PAS_chr1-3_0209_GPI_G6_misf_G2  (endoplasmic reticulum)

2364. PAS_chr1-3_0209_GPI_G6_ER no real function4 (PAS_chr1-3_0209_ERAD4B)
   PAS_chr1-3_0209_GPI_G6_misf_G2 → PAS_chr1-3_0209_GPI_G6_misf_G3  (endoplasmic reticulum)

2365. PAS chr1-3 0209 GPI G6 GPImisfoldII (PAS_chr1-3_0209_ERAD5A)
   H2O + PAS_chr1-3_0209_GPI_G6_misf_G3 → 6-O-2-O-alpha-D-mannosyl-(1-2)-{alpha-D-mannosyl-2-O-((2-aminoethyl)phosphoryl)-(1-2)-alpha-D-mannosyl-(1-6)-2-O-((2-aminoethyl)phosphoryl)-alpha-D-mannosyl-(1-4)-alpha-D-glucosaminyl}-O-inositol-P-ceramide C (C26) + PAS_chr1-3_0209_GPI_G6_misf_G4  (endoplasmic reticulum)

2366. PAS_chr2-2_0350_GPI_GPI transfer using sugar and lipid dispatched from misfolded GPI protein_GPIR_complex (PAS_chr2-2_0350_GPIRIB_sec_GPIR_complex)
   6-O-2-O-alpha-D-mannosyl-(1-2)-{alpha-D-mannosyl-2-O-((2-aminoethyl)phosphoryl)-(1-2)-alpha-D-mannosyl-(1-6)-2-O-((2-aminoethyl)phosphoryl)-alpha-D-mannosyl-(1-4)-alpha-D-glucosaminyl}-O-inositol-P-ceramide C (C26) + PAS_chr2-2_0350 → H2O + PAS_chr2-2_0350_GPI_G6  (endoplasmic reticulum)

2367. PAS_chr2-2_0350_GPI_G6_OG_EROG_Pmt2p_Pmt5p_Pmt1p_Pmt6p_Pmt4p_complex ER O-glycosylation (PAS_chr2-2_0350_OG_EROG_sec_Pmt2p_Pmt5p_Pmt1p_Pmt6p_Pmt4p_complex)
   Dolichyl phosphate D-mannose + PAS_chr2-2_0350_GPI_G6 → Dolichyl phosphate + PAS_chr2-2_0350_GPI_G6_OG_M1  (endoplasmic reticulum)

2368. PAS chr2-2 0350 GPI G6 OG M1 ERAD misfold sec Kar2p complex (PAS_chr2-2_0350_misfold_ERAD_sec_Kar2p_complex)
   7 ATP + 7 H2O + PAS_chr2-2_0350_GPI_G6_OG_M1 → 7 ADP + 7 Phosphate + 7 H+ + PAS_chr2-2_0350_GPI_G6_OG_M1_misf  (endoplasmic reticulum)

2369. PAS chr2-2 0350 GPI G6 OG M1 ERAD2B (PAS_chr2-2_0350_ERAD2B)
   PAS_chr2-2_0350_GPI_G6_OG_M1_misf → PAS_chr2-2_0350_GPI_G6_OG_M1_misf_G1  (endoplasmic reticulum)

2370. PAS_chr2-2_0350_GPI_G6_OG_M1_ER no real function3 (PAS_chr2-2_0350_ERAD3B)
   PAS_chr2-2_0350_GPI_G6_OG_M1_misf_G1 → PAS_chr2-2_0350_GPI_G6_OG_M1_misf_G2  (endoplasmic reticulum)

2371. PAS_chr2-2_0350_GPI_G6_OG_M1_ER no real function4 (PAS_chr2-2_0350_ERAD4B)
   PAS_chr2-2_0350_GPI_G6_OG_M1_misf_G2 → PAS_chr2-2_0350_GPI_G6_OG_M1_misf_G3  (endoplasmic reticulum)

2372. PAS chr2-2 0350 GPI G6 OG M1 GPImisfoldII (PAS_chr2-2_0350_ERAD5A)
   H2O + PAS_chr2-2_0350_GPI_G6_OG_M1_misf_G3 → 6-O-2-O-alpha-D-mannosyl-(1-2)-{alpha-D-mannosyl-2-O-((2-aminoethyl)phosphoryl)-(1-2)-alpha-D-mannosyl-(1-6)-2-O-((2-aminoethyl)phosphoryl)-alpha-D-mannosyl-(1-4)-alpha-D-glucosaminyl}-O-inositol-P-ceramide C (C26) + PAS_chr2-2_0350_GPI_G6_OG_M1_misf_G4  (endoplasmic reticulum)

2373. PAS_chr4_0261_GPI_GPI transfer using sugar and lipid dispatched from misfolded GPI protein_GPIR_complex (PAS_chr4_0261_GPIRIB_sec_GPIR_complex)
   6-O-2-O-alpha-D-mannosyl-(1-2)-{alpha-D-mannosyl-2-O-((2-aminoethyl)phosphoryl)-(1-2)-alpha-D-mannosyl-(1-6)-2-O-((2-aminoethyl)phosphoryl)-alpha-D-mannosyl-(1-4)-alpha-D-glucosaminyl}-O-inositol-P-ceramide C (C26) + PAS_chr4_0261 → H2O + PAS_chr4_0261_GPI_G6  (endoplasmic reticulum)

2374. PAS_chr4_0261_GPI_G6_ERNG_NG_OSTC_complex ER N-glycosylation (PAS_chr4_0261_ERNG_NG_sec_OSTC_complex)
   (Glc)3(GlcNAc)2(Man)9(PP-Dol)1 + PAS_chr4_0261_GPI_G6 → Dolichyl phosphate + PAS_chr4_0261_GPI_G6_G3M9  (endoplasmic reticulum)

2375. PAS_chr4_0261_GPI_G6_ERNG_FLI_NG_Cwh41p_complex ER Glycan trimming I (PAS_chr4_0261_ERNG_FLI_NG_sec_Cwh41p_complex)
   H2O + PAS_chr4_0261_GPI_G6_G3M9 → D-Glucose + PAS_chr4_0261_GPI_G6_G2M9  (endoplasmic reticulum)

2376. PAS_chr4_0261_GPI_G6_ERNG_FLII_NG_Rot2p_complex ER Glycan trimming II (PAS_chr4_0261_ERNG_FLII_NG_sec_Rot2p_complex)
   H2O + PAS_chr4_0261_GPI_G6_G2M9 → D-Glucose + PAS_chr4_0261_GPI_G6_G1M9  (endoplasmic reticulum)

2377. PAS_chr4_0261_GPI_G6_ERNG_FLIII_NG_Rot2p_complex ER Glycan trimming III (PAS_chr4_0261_ERNG_FLIII_NG_sec_Rot2p_complex)
   H2O + PAS_chr4_0261_GPI_G6_G1M9 → D-Glucose + PAS_chr4_0261_GPI_G6_M9  (endoplasmic reticulum)

2378. PAS_chr4_0261_GPI_G6_ERNG_FLIV_NG_Mns1p_complex ER demanosylation I (PAS_chr4_0261_ERNG_FLIV_NG_sec_Mns1p_complex)
   H2O + PAS_chr4_0261_GPI_G6_M9 → D-Mannose + PAS_chr4_0261_GPI_G6_M8  (endoplasmic reticulum)

2379. PAS_chr4_0261_GPI_G6_M8_COPII_GPI_ERGL1C_sec_Sec12p_Sar1p_Sec23p_Sec24p_Emp24p_Erp1p_Erp2p_Erv25p_Bos1p_Bet1p_complex Pre budding complex forming for GPI-anchored proteins (PAS_chr4_0261_COPII_GPI_ERGL1C_sec_Sec12p_Sar1p_Sec23p_Sec24p_Emp24p_Erp1p_Erp2p_Erv25p_Bos1p_Bet1p_complex)
   H2O + GTP + PAS_chr4_0261_GPI_G6_M8 → Phosphate + H+ + GDP + PAS_chr4_0261_GPI_G6_M8_GPI_G1_COP  (endoplasmic reticulum)

2380. PAS_chr4_0261_GPI_G6_M8_COPII_GPI_ERGL1C_sec_Sec12p_Sar1p_Shl23p_Lst1p_Emp24p_Erp1p_Erp2p_Erv25p_Bos1p_Bet1p_complex Pre budding complex forming for GPI-anchored proteins (PAS_chr4_0261_COPII_GPI_ERGL1C_sec_Sec12p_Sar1p_Shl23p_Lst1p_Emp24p_Erp1p_Erp2p_Erv25p_Bos1p_Bet1p_complex)
   H2O + GTP + PAS_chr4_0261_GPI_G6_M8 → Phosphate + H+ + GDP + PAS_chr4_0261_GPI_G6_M8_GPI_G1_COP  (endoplasmic reticulum)

2381. PAS chr4 0261 GPI G6 M9 ERAD misfold sec Kar2p complex (PAS_chr4_0261_misfold_ERAD_sec_Kar2p_complex)
   10 ATP + 10 H2O + PAS_chr4_0261_GPI_G6_M9 → 10 ADP + 10 Phosphate + 10 H+ + PAS_chr4_0261_GPI_G6_M9_misf  (endoplasmic reticulum)

2382. PAS chr4 0261 GPI G6 M9 ERAD2B (PAS_chr4_0261_ERAD2B)
   PAS_chr4_0261_GPI_G6_M9_misf → PAS_chr4_0261_GPI_G6_M9_misf_G1  (endoplasmic reticulum)

2383. PAS_chr4_0261_GPI_G6_M9_ER demanosylation_s_ERAD3A_sec_Mns1p_complex (PAS_chr4_0261_ERAD3A_sec_Mns1p_complex)
   H2O + PAS_chr4_0261_GPI_G6_M9_misf_G1 → D-Mannose + PAS_chr4_0261_GPI_G6_M9_misf_G2  (endoplasmic reticulum)

2384. PAS_chr4_0261_GPI_G6_M9_ERNG_FL_NG_Htm1p_Pdi1P complex ER demanosylation (PAS_chr4_0261_ERAD4A_sec_Mnl1p_Pdi1p_complex)
   H2O + PAS_chr4_0261_GPI_G6_M9_misf_G2 → D-Mannose + PAS_chr4_0261_GPI_G6_M9_misf_G3  (endoplasmic reticulum)

2385. PAS chr4 0261 GPI G6 M9 GPImisfoldII (PAS_chr4_0261_ERAD5A)
   H2O + PAS_chr4_0261_GPI_G6_M9_misf_G3 → 6-O-2-O-alpha-D-mannosyl-(1-2)-{alpha-D-mannosyl-2-O-((2-aminoethyl)phosphoryl)-(1-2)-alpha-D-mannosyl-(1-6)-2-O-((2-aminoethyl)phosphoryl)-alpha-D-mannosyl-(1-4)-alpha-D-glucosaminyl}-O-inositol-P-ceramide C (C26) + PAS_chr4_0261_GPI_G6_M9_misf_G4  (endoplasmic reticulum)

2386. dummyER_DSB_GPI_GPI transfer using sugar and lipid dispatched from misfolded GPI protein_GPIR_complex (dummyER_GPIRIB_sec_GPIR_complex)
   0.00866663 6-O-2-O-alpha-D-mannosyl-(1-2)-{alpha-D-mannosyl-2-O-((2-aminoethyl)phosphoryl)-(1-2)-alpha-D-mannosyl-(1-6)-2-O-((2-aminoethyl)phosphoryl)-alpha-D-mannosyl-(1-4)-alpha-D-glucosaminyl}-O-inositol-P-ceramide C (C26) + dummyER_DSB → 0.00866663 H2O + dummyER_DSB_GPI_G6  (endoplasmic reticulum)

2387. dummyER_DSB_GPI_G6_OG_EROG_Pmt2p_Pmt5p_Pmt1p_Pmt6p_Pmt4p_complex ER O-glycosylation (dummyER_OG_EROG_sec_Pmt2p_Pmt5p_Pmt1p_Pmt6p_Pmt4p_complex)
   0.0544877 Dolichyl phosphate D-mannose + dummyER_DSB_GPI_G6 → 0.0544877 Dolichyl phosphate + dummyER_DSB_GPI_G6_OG_M1  (endoplasmic reticulum)

2388. dolichyl-phosphate phosphohydrolase (DOLPHer)
   H2O + Dolichyl phosphate → Phosphate + Dolichol  (endoplasmic reticulum)

2389. Phosphatidylinositol glycan (H6MTer_no_2_rvs)
   Dolichyl phosphate + H+ + G00140 → Dolichyl phosphate D-mannose + G00149  (endoplasmic reticulum)
   Genes: PAS_chr3_0882

2390. Dolichyl-phosphate-mannose--protein mannosyltransferase, endoplasmic reticular (dolpmmer_no_1_fwd)
   Dolichyl phosphate D-mannose → Dolichyl phosphate + H+ + Mannan  (endoplasmic reticulum)
   Genes: PAS_chr2-1_0212

2391. Phosphatidylinositol glycan (H6MTer_no_3_rvs)
   Dolichyl phosphate + H+ + G00140 → Dolichyl phosphate D-mannose + G00149  (endoplasmic reticulum)
   Genes: PAS_chr3_0620

2392. Dolichyl-phosphate-mannose--protein mannosyltransferase, endoplasmic reticular (dolpmmer_no_2_fwd)
   Dolichyl phosphate D-mannose → Dolichyl phosphate + H+ + Mannan  (endoplasmic reticulum)
   Genes: PAS_chr4_0777

2393. Phosphatidylinositol glycan (H6MTer_no_4_rvs)
   Dolichyl phosphate + H+ + G00140 → Dolichyl phosphate D-mannose + G00149  (endoplasmic reticulum)
   Genes: PAS_chr3_0999

2394. Dolichyl-phosphate-mannose--protein mannosyltransferase, endoplasmic reticular (dolpmmer_no_3_fwd)
   Dolichyl phosphate D-mannose → Dolichyl phosphate + H+ + Mannan  (endoplasmic reticulum)
   Genes: PAS_chr2-1_0256

2395. Phosphatidylinositol glycan (H6MTer_no_5_rvs)
   Dolichyl phosphate + H+ + G00140 → Dolichyl phosphate D-mannose + G00149  (endoplasmic reticulum)
   Genes: PAS_chr3_0386

2396. Phosphatidylinositol glycan (BMTer_no_1_fwd)
   Dolichyl phosphate D-mannose + G00148 → Dolichyl phosphate + G00149  (endoplasmic reticulum)
   Genes: PAS_chr3_0929

2397. Phosphatidylinositol glycan (H6MTer_no_6_rvs)
   Dolichyl phosphate + H+ + G00140 → Dolichyl phosphate D-mannose + G00149  (endoplasmic reticulum)
   Genes: PAS_chr2-2_0036

2398. Phosphatidylinositol glycan (BMTer_no_2_fwd)
   Dolichyl phosphate D-mannose + G00148 → Dolichyl phosphate + G00149  (endoplasmic reticulum)
   Genes: PAS_chr3_0882

2399. Phosphatidylinositol glycan (H6MTer_no_7_rvs)
   Dolichyl phosphate + H+ + G00140 → Dolichyl phosphate D-mannose + G00149  (endoplasmic reticulum)
   Genes: PAS_chr2-2_0125

2400. Phosphatidylinositol glycan (BMTer_no_3_fwd)
   Dolichyl phosphate D-mannose + G00148 → Dolichyl phosphate + G00149  (endoplasmic reticulum)
   Genes: PAS_chr3_0620

2401. Phosphatidylinositol glycan (H6MTer_no_8_rvs)
   Dolichyl phosphate + H+ + G00140 → Dolichyl phosphate D-mannose + G00149  (endoplasmic reticulum)
   Genes: PAS_chr2-2_0039

2402. Phosphatidylinositol glycan (BMTer_no_4_fwd)
   Dolichyl phosphate D-mannose + G00148 → Dolichyl phosphate + G00149  (endoplasmic reticulum)
   Genes: PAS_chr3_0999

2403. Phosphatidylinositol glycan (H6MTer_no_9_rvs)
   Dolichyl phosphate + H+ + G00140 → Dolichyl phosphate D-mannose + G00149  (endoplasmic reticulum)
   Genes: PAS_chr4_0471

2404. Phosphatidylinositol glycan (BMTer_no_5_fwd)
   Dolichyl phosphate D-mannose + G00148 → Dolichyl phosphate + G00149  (endoplasmic reticulum)
   Genes: PAS_chr3_0386

2405. Phosphatidylinositol glycan (H6MTer_no_10_rvs)
   Dolichyl phosphate + H+ + G00140 → Dolichyl phosphate D-mannose + G00149  (endoplasmic reticulum)
   Genes: PAS_chr4_0451

2406. Phosphatidylinositol glycan (BMTer_no_6_fwd)
   Dolichyl phosphate D-mannose + G00148 → Dolichyl phosphate + G00149  (endoplasmic reticulum)
   Genes: PAS_chr2-2_0036

2407. Phosphatidylinositol glycan (H6MTer_no_11_rvs)
   Dolichyl phosphate + H+ + G00140 → Dolichyl phosphate D-mannose + G00149  (endoplasmic reticulum)
   Genes: PAS_chr2-1_0549

2408. Phosphatidylinositol glycan (BMTer_no_7_fwd)
   Dolichyl phosphate D-mannose + G00148 → Dolichyl phosphate + G00149  (endoplasmic reticulum)
   Genes: PAS_chr2-2_0125

2409. Phosphatidylinositol glycan (H6MTer_no_12_rvs)
   Dolichyl phosphate + H+ + G00140 → Dolichyl phosphate D-mannose + G00149  (endoplasmic reticulum)
   Genes: PAS_chr4_0450

2410. Phosphatidylinositol glycan (BMTer_no_8_fwd)
   Dolichyl phosphate D-mannose + G00148 → Dolichyl phosphate + G00149  (endoplasmic reticulum)
   Genes: PAS_chr2-2_0039

2411. Phosphatidylinositol glycan (H6MTer_no_13_rvs)
   Dolichyl phosphate + H+ + G00140 → Dolichyl phosphate D-mannose + G00149  (endoplasmic reticulum)
   Genes: PAS_chr1-4_0696

2412. Phosphatidylinositol glycan (BMTer_no_9_fwd)
   Dolichyl phosphate D-mannose + G00148 → Dolichyl phosphate + G00149  (endoplasmic reticulum)
   Genes: PAS_chr4_0471

2413. Phosphatidylinositol glycan (H6MTer_no_14_rvs)
   Dolichyl phosphate + H+ + G00140 → Dolichyl phosphate D-mannose + G00149  (endoplasmic reticulum)
   Genes: PAS_chr1-4_0475

2414. Phosphatidylinositol glycan (BMTer_no_10_fwd)
   Dolichyl phosphate D-mannose + G00148 → Dolichyl phosphate + G00149  (endoplasmic reticulum)
   Genes: PAS_chr4_0451

2415. Phosphatidylinositol glycan (H6MTer_no_15_rvs)
   Dolichyl phosphate + H+ + G00140 → Dolichyl phosphate D-mannose + G00149  (endoplasmic reticulum)
   Genes: PAS_chr1-4_0417

2416. Phosphatidylinositol glycan (BMTer_no_11_fwd)
   Dolichyl phosphate D-mannose + G00148 → Dolichyl phosphate + G00149  (endoplasmic reticulum)
   Genes: PAS_chr2-1_0549

2417. dolichyl-phosphate-mannose-protein mannosyltransferase (OGLYCOS_no_1_rvs)
   Dolichyl phosphate + H+ + (Man)1 (Ser/Thr)1 → Dolichyl phosphate D-mannose  (endoplasmic reticulum)
   Genes: PAS_chr2-1_0256

2418. Phosphatidylinositol glycan (BMTer_no_12_fwd)
   Dolichyl phosphate D-mannose + G00148 → Dolichyl phosphate + G00149  (endoplasmic reticulum)
   Genes: PAS_chr4_0450

2419. dolichyl-phosphate-mannose-protein mannosyltransferase (OGLYCOS_no_2_rvs)
   Dolichyl phosphate + H+ + (Man)1 (Ser/Thr)1 → Dolichyl phosphate D-mannose  (endoplasmic reticulum)
   Genes: PAS_chr2-1_0212

2420. Phosphatidylinositol glycan (BMTer_no_13_fwd)
   Dolichyl phosphate D-mannose + G00148 → Dolichyl phosphate + G00149  (endoplasmic reticulum)
   Genes: PAS_chr1-4_0696

2421. dolichyl-phosphate-mannose-protein mannosyltransferase (OGLYCOS_no_3_rvs)
   Dolichyl phosphate + H+ + (Man)1 (Ser/Thr)1 → Dolichyl phosphate D-mannose  (endoplasmic reticulum)
   Genes: PAS_chr4_0777

2422. Phosphatidylinositol glycan (BMTer_no_14_fwd)
   Dolichyl phosphate D-mannose + G00148 → Dolichyl phosphate + G00149  (endoplasmic reticulum)
   Genes: PAS_chr1-4_0475

2423. dolichyl-phosphate-mannose-protein mannosyltransferase (OGLYCOS_no_4_rvs)
   Dolichyl phosphate + H+ + (Man)1 (Ser/Thr)1 → Dolichyl phosphate D-mannose  (endoplasmic reticulum)
   Genes: PAS_chr1-1_0286

2424. Phosphatidylinositol glycan (BMTer_no_15_fwd)
   Dolichyl phosphate D-mannose + G00148 → Dolichyl phosphate + G00149  (endoplasmic reticulum)
   Genes: PAS_chr1-4_0417

2425. H6 phosphoethanolaminyl transferase, endoplasmic reticulum (H6ET3er_no_1_fwd)
   phosphatidylethanolamine, yeast-specific + G00149 → 1,2-Diacylglycerol, yeast-specific + G13044  (endoplasmic reticulum)
   Genes: PAS_chr1-4_0381

2426. H6 phosphoethanolaminyl transferase, endoplasmic reticulum (H6ET3er_no_2_fwd)
   phosphatidylethanolamine, yeast-specific + G00149 → 1,2-Diacylglycerol, yeast-specific + G13044  (endoplasmic reticulum)
   Genes: PAS_chr4_0652

2427. Phosphatidylinositol glycan (H6MTer_no_1_fwd)
   Dolichyl phosphate D-mannose + G00149 → Dolichyl phosphate + H+ + G00140  (endoplasmic reticulum)
   Genes: PAS_chr3_0929

2428. M4C phosphoethanolaminyl transferase, endoplasmic reticulum (M4CET3er_no_1_fwd)
   phosphatidylethanolamine, yeast-specific + G00140 → 1,2-Diacylglycerol, yeast-specific + (GlcN)1 (Ino(acyl)-P)1 (Man)4 (EtN)2 (P)2  (endoplasmic reticulum)
   Genes: PAS_chr1-4_0381

2429. Phosphatidylinositol glycan (H6MTer_no_2_fwd)
   Dolichyl phosphate D-mannose + G00149 → Dolichyl phosphate + H+ + G00140  (endoplasmic reticulum)
   Genes: PAS_chr3_0882

2430. Phosphatidylinositol glycan (H6MTer_no_3_fwd)
   Dolichyl phosphate D-mannose + G00149 → Dolichyl phosphate + H+ + G00140  (endoplasmic reticulum)
   Genes: PAS_chr3_0620

2431. Phosphatidylinositol glycan (H6MTer_no_4_fwd)
   Dolichyl phosphate D-mannose + G00149 → Dolichyl phosphate + H+ + G00140  (endoplasmic reticulum)
   Genes: PAS_chr3_0999

2432. Phosphatidylinositol glycan (H6MTer_no_5_fwd)
   Dolichyl phosphate D-mannose + G00149 → Dolichyl phosphate + H+ + G00140  (endoplasmic reticulum)
   Genes: PAS_chr3_0386

2433. Phosphatidylinositol glycan (H6MTer_no_6_fwd)
   Dolichyl phosphate D-mannose + G00149 → Dolichyl phosphate + H+ + G00140  (endoplasmic reticulum)
   Genes: PAS_chr2-2_0036

2434. Phosphatidylinositol glycan (H6MTer_no_7_fwd)
   Dolichyl phosphate D-mannose + G00149 → Dolichyl phosphate + H+ + G00140  (endoplasmic reticulum)
   Genes: PAS_chr2-2_0125

2435. Phosphatidylinositol glycan (H6MTer_no_8_fwd)
   Dolichyl phosphate D-mannose + G00149 → Dolichyl phosphate + H+ + G00140  (endoplasmic reticulum)
   Genes: PAS_chr2-2_0039

2436. Phosphatidylinositol glycan (H6MTer_no_9_fwd)
   Dolichyl phosphate D-mannose + G00149 → Dolichyl phosphate + H+ + G00140  (endoplasmic reticulum)
   Genes: PAS_chr4_0471

2437. Phosphatidylinositol glycan (H6MTer_no_10_fwd)
   Dolichyl phosphate D-mannose + G00149 → Dolichyl phosphate + H+ + G00140  (endoplasmic reticulum)
   Genes: PAS_chr4_0451

2438. Phosphatidylinositol glycan (H6MTer_no_11_fwd)
   Dolichyl phosphate D-mannose + G00149 → Dolichyl phosphate + H+ + G00140  (endoplasmic reticulum)
   Genes: PAS_chr2-1_0549

2439. Phosphatidylinositol glycan (H6MTer_no_12_fwd)
   Dolichyl phosphate D-mannose + G00149 → Dolichyl phosphate + H+ + G00140  (endoplasmic reticulum)
   Genes: PAS_chr4_0450

2440. Phosphatidylinositol glycan (H6MTer_no_13_fwd)
   Dolichyl phosphate D-mannose + G00149 → Dolichyl phosphate + H+ + G00140  (endoplasmic reticulum)
   Genes: PAS_chr1-4_0696

2441. Phosphatidylinositol glycan (H6MTer_no_14_fwd)
   Dolichyl phosphate D-mannose + G00149 → Dolichyl phosphate + H+ + G00140  (endoplasmic reticulum)
   Genes: PAS_chr1-4_0475

2442. Phosphatidylinositol glycan (H6MTer_no_15_fwd)
   Dolichyl phosphate D-mannose + G00149 → Dolichyl phosphate + H+ + G00140  (endoplasmic reticulum)
   Genes: PAS_chr1-4_0417

2443. ALG3 (DOLPMT1_no_1_fwd)
   Dolichyl phosphate D-mannose + (alpha-D-Mannosyl)4-beta-D-mannosyl-diacetylchitobiosyldiphosphodolichol → Dolichyl phosphate + H+ + (GlcNAc)2(Man)6(PP-Dol)1  (endoplasmic reticulum)
   Genes: PAS_chr4_0712

2444. ALG9 (DOLPMT2_no_1_fwd)
   Dolichyl phosphate D-mannose + (GlcNAc)2(Man)6(PP-Dol)1 → Dolichyl phosphate + H+ + (GlcNAc)2(Man)7(PP-Dol)1  (endoplasmic reticulum)
   Genes: PAS_chr2-2_0036

2445. ALG12 (DOLPMT3_no_1_fwd)
   Dolichyl phosphate D-mannose + (GlcNAc)2(Man)7(PP-Dol)1 → Dolichyl phosphate + H+ + (GlcNAc)2(Man)8(PP-Dol)1  (endoplasmic reticulum)
   Genes: PAS_chr4_0544

2446. ALG9 (DOLPMT4_no_1_fwd)
   Dolichyl phosphate D-mannose + (GlcNAc)2(Man)8(PP-Dol)1 → Dolichyl phosphate + H+ + (GlcNAc)2(Man)9(PP-Dol)1  (endoplasmic reticulum)
   Genes: PAS_chr2-2_0036

2447. ALG6 (DOLPGT1_no_1_fwd)
   Dolichyl beta-D-glucosyl phosphate + (GlcNAc)2(Man)9(PP-Dol)1 → Dolichyl phosphate + H+ + (Glc)1(GlcNAc)2(Man)9(PP-Dol)1  (endoplasmic reticulum)
   Genes: PAS_chr2-1_0549

2448. ALG8 (DOLPGT2_no_1_fwd)
   Dolichyl beta-D-glucosyl phosphate + (Glc)1(GlcNAc)2(Man)9(PP-Dol)1 → Dolichyl phosphate + H+ + (Glc)2(GlcNAc)2(Man)9(PP-Dol)1  (endoplasmic reticulum)
   Genes: PAS_chr3_0999

2449. ALG10 (DOLPGT3_no_1_fwd)
   Dolichyl beta-D-glucosyl phosphate + (Glc)2(GlcNAc)2(Man)9(PP-Dol)1 → Dolichyl phosphate + H+ + (Glc)3(GlcNAc)2(Man)9(PP-Dol)1  (endoplasmic reticulum)
   Genes: PAS_chr1-4_0475

2450. STT (DOLASNT_no_1_fwd)
   (Glc)3(GlcNAc)2(Man)9(PP-Dol)1 → Dolichyl diphosphate + (Glc)3(GlcNAc)2(Man)9(Asn)1  (endoplasmic reticulum)
   Genes: PAS_chr1-4_0685 and PAS_chr2-1_0423 and PAS_chr1-3_0248 and PAS_chr2-2_0346 and PAS_chr3_0741 and PAS_chr3_1142 and PAS_chr4_0610

2451. Dolichyl-diphosphate phosphohydrolase (DOLPPP_no_1_fwd)
   H2O + Dolichyl diphosphate → Phosphate + Dolichyl phosphate + H+  (endoplasmic reticulum)
   Genes: PAS_chr4_0264

2452. mannosyl-oligosaccharide glucosidase, endoplasmic reticulum (MG1er_no_1_fwd)
   H2O + (Glc)3(GlcNAc)2(Man)9(Asn)1 → D-Glucose + (Glc)2(GlcNAc)2(Man)9(Asn)1  (endoplasmic reticulum)
   Genes: PAS_chr1-1_0215

2453. mannosyl-oligosaccharide glucosidase, endoplasmic reticulum (MG2er_no_1_fwd)
   H2O + (Glc)2(GlcNAc)2(Man)9(Asn)1 → D-Glucose + (Glc)1(GlcNAc)2(Man)9(Asn)1  (endoplasmic reticulum)
   Genes: PAS_chr2-1_0778

2454. mannosyl-oligosaccharide glucosidase, endoplasmic reticulum (MG3er_no_1_fwd)
   H2O + (Glc)1(GlcNAc)2(Man)9(Asn)1 → D-Glucose + (GlcNAc)2(Man)9(Asn)1  (endoplasmic reticulum)
   Genes: PAS_chr2-1_0778

2455. mannosyl-oligosaccharide 1,2-alpha-mannosidase, endoplasmic reticulum (MM8Ber_no_1_fwd)
   H2O + (GlcNAc)2(Man)9(Asn)1 → D-Mannose + G10694  (endoplasmic reticulum)
   Genes: PAS_chr2-1_0753

2456. mannosyl-oligosaccharide 1,2-alpha-mannosidase, endoplasmic reticulum (MM8Ber_no_2_fwd)
   H2O + (GlcNAc)2(Man)9(Asn)1 → D-Mannose + G10694  (endoplasmic reticulum)
   Genes: PAS_chr3_0891

2457. PAS_FragB_0040_OG_M1_ERNG_NG_OSTC_complex ER N-glycosylation (PAS_FragB_0040_ERNG_NG_sec_OSTC_complex)
   (Glc)3(GlcNAc)2(Man)9(PP-Dol)1 + PAS_FragB_0040_OG_M1 → Dolichyl phosphate + PAS_FragB_0040_OG_M1_G3M9  (endoplasmic reticulum)

2458. PAS_FragB_0040_OG_M1_ERNG_FLI_NG_Cwh41p_complex ER Glycan trimming I (PAS_FragB_0040_ERNG_FLI_NG_sec_Cwh41p_complex)
   H2O + PAS_FragB_0040_OG_M1_G3M9 → D-Glucose + PAS_FragB_0040_OG_M1_G2M9  (endoplasmic reticulum)

2459. PAS_FragB_0040_OG_M1_ERNG_FLII_NG_Rot2p_complex ER Glycan trimming II (PAS_FragB_0040_ERNG_FLII_NG_sec_Rot2p_complex)
   H2O + PAS_FragB_0040_OG_M1_G2M9 → D-Glucose + PAS_FragB_0040_OG_M1_G1M9  (endoplasmic reticulum)

2460. PAS_FragB_0040_OG_M1_ERNG_FLIII_NG_Rot2p_complex ER Glycan trimming III (PAS_FragB_0040_ERNG_FLIII_NG_sec_Rot2p_complex)
   H2O + PAS_FragB_0040_OG_M1_G1M9 → D-Glucose + PAS_FragB_0040_OG_M1_M9  (endoplasmic reticulum)

2461. PAS_FragB_0040_OG_M1_ERNG_FLIV_NG_Mns1p_complex ER demanosylation I (PAS_FragB_0040_ERNG_FLIV_NG_sec_Mns1p_complex)
   H2O + PAS_FragB_0040_OG_M1_M9 → D-Mannose + PAS_FragB_0040_OG_M1_M8  (endoplasmic reticulum)

2462. PAS_FragB_0040_OG_M1_M8_s_COPII_normal_ERGL1A_sec_Sec12p_Sar1p_Sec23p_Sec24p_Erv29p_Bet1p_Bos1p_complex Pre budding complex forming for soluble proteins (PAS_FragB_0040_COPII_normal_ERGL1A_sec_Sec12p_Sar1p_Sec23p_Sec24p_Erv29p_Bet1p_Bos1p_complex)
   H2O + GTP + PAS_FragB_0040_OG_M1_M8 → Phosphate + H+ + GDP + PAS_FragB_0040_OG_M1_M8_COP_coated  (endoplasmic reticulum)

2463. PAS_FragB_0040_OG_M1_M8_s_COPII_normal_ERGL1A_sec_Sec12p_Sar1p_Shl23p_Lst1p_Erv29p_Bet1p_Bos1p_complex Pre budding complex forming for soluble proteins (PAS_FragB_0040_COPII_normal_ERGL1A_sec_Sec12p_Sar1p_Shl23p_Lst1p_Erv29p_Bet1p_Bos1p_complex)
   H2O + GTP + PAS_FragB_0040_OG_M1_M8 → Phosphate + H+ + GDP + PAS_FragB_0040_OG_M1_M8_COP_coated  (endoplasmic reticulum)

2464. PAS FragB 0040 OG M1 M9 ERAD misfold sec Kar2p complex (PAS_FragB_0040_misfold_ERAD_sec_Kar2p_complex)
   14 ATP + 14 H2O + PAS_FragB_0040_OG_M1_M9 → 14 ADP + 14 Phosphate + 14 H+ + PAS_FragB_0040_OG_M1_M9_misf  (endoplasmic reticulum)

2465. PAS FragB 0040 OG M1 M9 ERAD2B (PAS_FragB_0040_ERAD2B)
   PAS_FragB_0040_OG_M1_M9_misf → PAS_FragB_0040_OG_M1_M9_misf_G1  (endoplasmic reticulum)

2466. PAS_FragB_0040_OG_M1_M9_ER demanosylation_s_ERAD3A_sec_Mns1p_complex (PAS_FragB_0040_ERAD3A_sec_Mns1p_complex)
   H2O + PAS_FragB_0040_OG_M1_M9_misf_G1 → D-Mannose + PAS_FragB_0040_OG_M1_M9_misf_G2  (endoplasmic reticulum)

2467. PAS_FragB_0040_OG_M1_M9_ERNG_FL_NG_Htm1p_Pdi1P complex ER demanosylation (PAS_FragB_0040_ERAD4A_sec_Mnl1p_Pdi1p_complex)
   H2O + PAS_FragB_0040_OG_M1_M9_misf_G2 → D-Mannose + PAS_FragB_0040_OG_M1_M9_misf_G3  (endoplasmic reticulum)

2468. PAS FragB 0040 OG M1 M9 GPImisfoldII (PAS_FragB_0040_ERAD5B)
   PAS_FragB_0040_OG_M1_M9_misf_G3 → PAS_FragB_0040_OG_M1_M9_misf_G4  (endoplasmic reticulum)

2469. PAS_FragB_0040_OG_M1_M9_Survaliancecplx formation of misfoled protein_Yos9p_Hrd3p_Hrd1p_Usa1p_Der1p (PAS_FragB_0040_ERADL_sec_Ubc6p_Ubc7p_Yos9p_Hrd1p_Hrd3p_Der1p_Usa1p_complex)
   PAS_FragB_0040_OG_M1_M9_misf_G4 → PAS_FragB_0040_OG_M1_M9_misf_G5  (endoplasmic reticulum)

2470. PAS FragB 0040 OG M1 M9 cycle accumulation (PAS_FragB_0040_cycle_accumulation)
   PAS_FragB_0040_OG_M1_M9_misf → PAS_FragB_0040_OG_M1_M9_misf2  (endoplasmic reticulum)

2471. PAS FragB 0040 OG M1 M9 cycle accumulation sec acc kar2p complex (PAS_FragB_0040_cycle_accumulation_sec_acc_Kar2p_complex)
   140 ATP + 140 H2O + PAS_FragB_0040_OG_M1_M9_misf2 → 140 ADP + 140 Phosphate + 140 H+ + PAS_FragB_0040_OG_M1_M9_misfolding_acc  (endoplasmic reticulum)

2472. PAS_c034_0037_ERNG_NG_OSTC_complex ER N-glycosylation (PAS_c034_0037_ERNG_NG_sec_OSTC_complex)
   2 (Glc)3(GlcNAc)2(Man)9(PP-Dol)1 + PAS_c034_0037 → 2 Dolichyl phosphate + PAS_c034_0037_G3M9  (endoplasmic reticulum)

2473. PAS_c034_0037_ERNG_FLI_NG_Cwh41p_complex ER Glycan trimming I (PAS_c034_0037_ERNG_FLI_NG_sec_Cwh41p_complex)
   2 H2O + PAS_c034_0037_G3M9 → 2 D-Glucose + PAS_c034_0037_G2M9  (endoplasmic reticulum)

2474. PAS_c034_0037_ERNG_FLII_NG_Rot2p_complex ER Glycan trimming II (PAS_c034_0037_ERNG_FLII_NG_sec_Rot2p_complex)
   2 H2O + PAS_c034_0037_G2M9 → 2 D-Glucose + PAS_c034_0037_G1M9  (endoplasmic reticulum)

2475. PAS_c034_0037_ERNG_FLIII_NG_Rot2p_complex ER Glycan trimming III (PAS_c034_0037_ERNG_FLIII_NG_sec_Rot2p_complex)
   2 H2O + PAS_c034_0037_G1M9 → 2 D-Glucose + PAS_c034_0037_M9  (endoplasmic reticulum)

2476. PAS_c034_0037_ERNG_FLIV_NG_Mns1p_complex ER demanosylation I (PAS_c034_0037_ERNG_FLIV_NG_sec_Mns1p_complex)
   2 H2O + PAS_c034_0037_M9 → 2 D-Mannose + PAS_c034_0037_M8  (endoplasmic reticulum)

2477. PAS_c034_0037_M8_COPII_TransM_ERGL1B_sec_Sec12p_Sar1p_Sec23p_Sec24p_Bet1p_Bos1p_complex Pre budding complex forming for soluble proteins (PAS_c034_0037_COPII_TransM_ERGL1B_sec_Sec12p_Sar1p_Sec23p_Sec24p_Bet1p_Bos1p_complex)
   H2O + GTP + PAS_c034_0037_M8 → Phosphate + H+ + GDP + PAS_c034_0037_M8_COP_coated  (endoplasmic reticulum)